A KEGG organism pathway
Organism: Janthinobacterium tructae (Prokaryotes > Bacteria > Betaproteobacteria > Janthinobacterium)
Genes are placed on KEGG's reference pathway by orthology. The organism may not use every step.

[Reaction sequence 1]
1) D-Fructose 6-phosphate => D-Glucosamine 6-phosphate. L-Glutamine + D-Fructose 6-phosphate <=> L-Glutamate + D-Glucosamine 6-phosphate (R00768, EC 2.6.1.16). Catalysed by glutamine---fructose-6-phosphate transaminase (isomerizing): glmS (FJQ89_18545), FJQ89_24265.
2) D-Glucosamine 6-phosphate => alpha-D-Glucosamine 1-phosphate. alpha-D-Glucosamine 1-phosphate <=> D-Glucosamine 6-phosphate (R02060, EC 5.4.2.10). Catalysed by phosphoglucosamine mutase: glmM (FJQ89_01070).
3) alpha-D-Glucosamine 1-phosphate => N-Acetyl-alpha-D-glucosamine 1-phosphate. Acetyl-CoA + alpha-D-Glucosamine 1-phosphate <=> CoA + N-Acetyl-alpha-D-glucosamine 1-phosphate (R05332, EC 2.3.1.157). Catalysed by bifunctional UDP-N-acetylglucosamine pyrophosphorylase / glucosamine-1-phosphate N-acetyltransferase: glmU (FJQ89_18565).
4) N-Acetyl-alpha-D-glucosamine 1-phosphate => UDP-N-acetyl-alpha-D-glucosamine. UTP + N-Acetyl-alpha-D-glucosamine 1-phosphate <=> Diphosphate + UDP-N-acetyl-alpha-D-glucosamine (R00416, EC 2.7.7.23). Catalysed by bifunctional UDP-N-acetylglucosamine pyrophosphorylase / glucosamine-1-phosphate N-acetyltransferase: glmU.
5) UDP-N-acetyl-alpha-D-glucosamine => UDP-N-acetyl-3-(1-carboxyvinyl)-D-glucosamine. Phosphoenolpyruvate + UDP-N-acetyl-alpha-D-glucosamine <=> UDP-N-acetyl-3-(1-carboxyvinyl)-D-glucosamine + Orthophosphate (R00660, EC 2.5.1.7). Catalysed by UDP-N-acetylglucosamine 1-carboxyvinyltransferase: murA (FJQ89_17670).
6) UDP-N-acetyl-3-(1-carboxyvinyl)-D-glucosamine => UDP-N-acetylmuramate. UDP-N-acetylmuramate + NAD+ <=> UDP-N-acetyl-3-(1-carboxyvinyl)-D-glucosamine + NADH + H+ (R03191, EC 1.3.1.98). Catalysed by UDP-N-acetylmuramate dehydrogenase: murB (FJQ89_25495). Alternatively: UDP-N-acetylmuramate + NADP+ <=> UDP-N-acetyl-3-(1-carboxyvinyl)-D-glucosamine + NADPH + H+ (R03192, EC 1.3.1.98). Catalysed by UDP-N-acetylmuramate dehydrogenase: murB.

[Reaction sequence 2]
1) D-Ribulose 5-phosphate => D-Arabinose 5-phosphate. D-Arabinose 5-phosphate <=> D-Ribulose 5-phosphate (R01530, EC 5.3.1.13). Catalysed by arabinose-5-phosphate isomerase: FJQ89_20640.
2) D-Arabinose 5-phosphate => 3-Deoxy-D-manno-octulosonate 8-phosphate. 3-Deoxy-D-manno-octulosonate 8-phosphate + Orthophosphate <=> Phosphoenolpyruvate + D-Arabinose 5-phosphate + H2O (R03254, EC 2.5.1.55). Catalysed by 2-dehydro-3-deoxyphosphooctonate aldolase (KDO 8-P synthase): kdsA (FJQ89_12340).
3) 3-Deoxy-D-manno-octulosonate 8-phosphate => 3-Deoxy-D-manno-octulosonate. 3-Deoxy-D-manno-octulosonate 8-phosphate + H2O <=> 3-Deoxy-D-manno-octulosonate + Orthophosphate (R03350, EC 3.1.3.45). Catalysed by 3-deoxy-D-manno-octulosonate 8-phosphate phosphatase (KDO 8-P phosphatase): FJQ89_20645.
4) 3-Deoxy-D-manno-octulosonate => CMP-3-deoxy-D-manno-octulosonate. CTP + 3-Deoxy-D-manno-octulosonate <=> Diphosphate + CMP-3-deoxy-D-manno-octulosonate (R03351, EC 2.7.7.38). Catalysed by 3-deoxy-manno-octulosonate cytidylyltransferase (CMP-KDO synthetase): kdsB (FJQ89_24925).

[Reaction sequence 3]
1) D-Glucose 1-phosphate => dTDP-glucose. dTTP + D-Glucose 1-phosphate <=> Diphosphate + dTDP-glucose (R02328, EC 2.7.7.24). Catalysed by glucose-1-phosphate thymidylyltransferase: rfbA (FJQ89_13845), rfbA (FJQ89_16115), rfbA (FJQ89_16200).
2) dTDP-glucose => dTDP-4-oxo-6-deoxy-D-glucose. dTDP-glucose <=> dTDP-4-oxo-6-deoxy-D-glucose + H2O (R06513, EC 4.2.1.46). Catalysed by dTDP-glucose 4,6-dehydratase: rfbB (FJQ89_13840), rfbB (FJQ89_16110), rfbB (FJQ89_16205).
3) dTDP-4-oxo-6-deoxy-D-glucose <=> dTDP-4-dehydro-beta-L-rhamnose (R06514, EC 5.1.3.13). Catalysed by dTDP-4-dehydrorhamnose 3,5-epimerase: rfbC (FJQ89_16120).
4) dTDP-4-dehydro-beta-L-rhamnose => dTDP-L-rhamnose. dTDP-L-rhamnose + NADP+ <=> dTDP-4-dehydro-beta-L-rhamnose + NADPH + H+ (R02777, EC 1.1.1.133). Catalysed by dTDP-4-dehydrorhamnose reductase: rfbD (FJQ89_16125).

[Reaction sequence 4]
1) UDP-N-acetyl-alpha-D-glucosamine => UDP-N-acetyl-2-amino-2-deoxy-D-glucuronate. UDP-N-acetyl-alpha-D-glucosamine + 2 NAD+ + H2O <=> UDP-N-acetyl-2-amino-2-deoxy-D-glucuronate + 2 NADH + 2 H+ (R00421, EC 1.1.1.136). Catalysed by UDP-N-acetyl-D-glucosamine/UDP-N-acetyl-D-galactosamine dehydrogenase: FJQ89_04885.
2) UDP-N-acetyl-2-amino-2-deoxy-D-glucuronate <=> UDP-N-acetyl-D-galactosaminuronic acid (R08706, EC 5.1.3.45). Catalysed by UDP-N-acetylglucosamine/UDP-N-acetyl-alpha-D-glucosaminouronate 4-epimerase: FJQ89_04880.
3) From the substrate of step 1: UDP-N-acetyl-alpha-D-glucosamine <=> UDP-N-acetyl-D-galactosamine (R00418, EC 5.1.3.7). Catalysed by UDP-N-acetylglucosamine/UDP-N-acetyl-alpha-D-glucosaminouronate 4-epimerase: FJQ89_04880.
4) UDP-N-acetyl-D-galactosamine => UDP-N-acetyl-D-galactosaminuronic acid. UDP-N-acetyl-D-galactosamine + 2 NAD+ + H2O <=> UDP-N-acetyl-D-galactosaminuronic acid + 2 NADH + 2 H+ (R06894, EC 1.1.1.-). Catalysed by UDP-N-acetyl-D-glucosamine/UDP-N-acetyl-D-galactosamine dehydrogenase: FJQ89_04885.

[Reaction sequence 5]
1) 1,6-Anhydro-N-acetyl-beta-muramate => N-Acetylmuramic acid 6-phosphate. ATP + 1,6-Anhydro-N-acetyl-beta-muramate + H2O <=> ADP + N-Acetylmuramic acid 6-phosphate (R12755, EC 2.7.1.170). Catalysed by anhydro-N-acetylmuramic acid kinase: FJQ89_22025.
2) N-Acetylmuramic acid 6-phosphate => N-Acetylmuramate. N-Acetylmuramic acid 6-phosphate + H2O <=> N-Acetylmuramate + Orthophosphate (R11785, EC 3.1.3.105). Catalysed by N-acetyl-D-muramate 6-phosphate phosphatase: FJQ89_24600.
3) N-Acetylmuramate => N-Acetylmuramic acid alpha-1-phosphate. N-Acetylmuramate + ATP <=> N-Acetylmuramic acid alpha-1-phosphate + ADP (R11024, EC 2.7.1.221). Catalysed by N-acetylmuramate 1-kinase: FJQ89_16470.
4) N-Acetylmuramic acid alpha-1-phosphate => UDP-N-acetylmuramate. N-Acetylmuramic acid alpha-1-phosphate + UTP <=> UDP-N-acetylmuramate + Diphosphate (R11025, EC 2.7.7.99). Catalysed by N-acetyl-alpha-D-muramate 1-phosphate uridylyltransferase: FJQ89_16475.

[Reaction sequence 6]
1) alpha-D-Glucose => alpha-D-Glucose 6-phosphate. ATP + alpha-D-Glucose <=> ADP + alpha-D-Glucose 6-phosphate (R01786, EC 2.7.1.2). Catalysed by glucokinase: FJQ89_01375, FJQ89_23585.
2) alpha-D-Glucose 6-phosphate => D-Glucose 1-phosphate. D-Glucose 1-phosphate <=> alpha-D-Glucose 6-phosphate (R00959, EC 5.4.2.2). Catalysed by phosphoglucomutase: FJQ89_13360; phosphomannomutase / phosphoglucomutase: FJQ89_14485.
3) D-Glucose 1-phosphate => UDP-glucose. UTP + D-Glucose 1-phosphate <=> Diphosphate + UDP-glucose (R00289, EC 2.7.7.9). Catalysed by UTP--glucose-1-phosphate uridylyltransferase: galU (FJQ89_02135); UTP---glucose-1-phosphate uridylyltransferase: FJQ89_25130.

[Reaction sequence 7]
1) UDP-N-acetyl-alpha-D-glucosamine => UDP-2-acetamido-4-dehydro-2,6-dideoxyglucose. UDP-N-acetyl-alpha-D-glucosamine <=> UDP-2-acetamido-4-dehydro-2,6-dideoxyglucose + H2O (R10266, EC 4.2.1.135). Catalysed by UDP-N-acetylglucosamine 4,6-dehydratase: FJQ89_13900, FJQ89_16160.
2) UDP-2-acetamido-4-dehydro-2,6-dideoxyglucose => UDP-2-acetamido-2,6-dideoxy-alpha-D-glucose. UDP-2-acetamido-4-dehydro-2,6-dideoxyglucose + NADPH + H+ <=> UDP-2-acetamido-2,6-dideoxy-alpha-D-glucose + NADP+ (R12556, EC 1.1.1.426). Catalysed by UDP-N-acetyl-alpha-D-quinovosamine dehydrogenase: FJQ89_13890, FJQ89_16170. Alternatively: UDP-2-acetamido-4-dehydro-2,6-dideoxyglucose + NADH + H+ <=> UDP-2-acetamido-2,6-dideoxy-alpha-D-glucose + NAD+ (R12760, EC 1.1.1.426). Catalysed by UDP-N-acetyl-alpha-D-quinovosamine dehydrogenase: FJQ89_13890, FJQ89_16170.

[Reaction sequence 8]
1) D-Fructose 6-phosphate <=> D-Mannose 6-phosphate. D-Mannose 6-phosphate <=> D-Fructose 6-phosphate (R00772, EC 5.3.1.8). Catalysed by mannose-1-phosphate guanylyltransferase / mannose-6-phosphate isomerase: FJQ89_25135.
2) D-Mannose 6-phosphate <=> D-Mannose 1-phosphate (R01818, EC 5.4.2.8). Catalysed by phosphomannomutase / phosphoglucomutase: FJQ89_14485.
3) D-Mannose 1-phosphate => GDP-mannose. GTP + D-Mannose 1-phosphate <=> Diphosphate + GDP-mannose (R00885, EC 2.7.7.13). Catalysed by mannose-1-phosphate guanylyltransferase / mannose-6-phosphate isomerase: FJQ89_25135.

[Reaction sequence 9 (genes listed for only part of it)]
1) Sedoheptulose 7-phosphate <=> D-glycero-beta-D-manno-Heptose 7-phosphate (R05645, EC 5.3.1.28). Catalysed by D-sedoheptulose 7-phosphate isomerase: FJQ89_18130.
2) D-glycero-beta-D-manno-Heptose 7-phosphate => D-glycero-beta-D-manno-Heptose 1,7-bisphosphate. ATP + D-glycero-beta-D-manno-Heptose 7-phosphate <=> ADP + D-glycero-beta-D-manno-Heptose 1,7-bisphosphate (R05646, EC 2.7.1.167). Catalysed by D-glycero-beta-D-manno-heptose-7-phosphate kinase: rfaE1 (FJQ89_24680).
3) D-glycero-beta-D-manno-Heptose 1,7-bisphosphate => D-glycero-beta-D-manno-Heptose 1-phosphate. D-glycero-beta-D-manno-Heptose 1,7-bisphosphate + H2O <=> D-glycero-beta-D-manno-Heptose 1-phosphate + Orthophosphate (R05647, EC 3.1.3.82). Catalysed by D-glycero-D-manno-heptose 1,7-bisphosphate phosphatase: gmhB (FJQ89_14460).
4) D-glycero-beta-D-manno-Heptose 1-phosphate => ADP-D-glycero-beta-D-manno-heptose. ATP + D-glycero-beta-D-manno-Heptose 1-phosphate <=> Diphosphate + ADP-D-glycero-beta-D-manno-heptose (R05644, EC 2.7.7.70). Catalysed by D-glycero-beta-D-manno-heptose 1-phosphate adenylyltransferase: rfaE2 (FJQ89_22360).
5) ADP-D-glycero-beta-D-manno-heptose => ADP-L-glycero-beta-D-manno-heptose. Reaction R05176. No gene is listed for this step.

[Reaction sequence 10 (genes listed for only part of it)]
1) Sedoheptulose 7-phosphate <=> D-glycero-alpha-D-manno-Heptose 7-phosphate (R09769, EC 5.3.1.28). Catalysed by D-sedoheptulose 7-phosphate isomerase: FJQ89_18130.
2) D-glycero-alpha-D-manno-Heptose 7-phosphate => D-glycero-alpha-D-manno-Heptose 1,7-bisphosphate. Reaction R09770. No gene is listed for this step.
3) D-glycero-alpha-D-manno-Heptose 1,7-bisphosphate => D-glycero-alpha-D-manno-Heptose 1-phosphate. D-glycero-alpha-D-manno-Heptose 1,7-bisphosphate + H2O <=> D-glycero-alpha-D-manno-Heptose 1-phosphate + Orthophosphate (R09771, EC 3.1.3.83). Catalysed by D-glycero-D-manno-heptose 1,7-bisphosphate phosphatase: gmhB.
4) D-glycero-alpha-D-manno-Heptose 1-phosphate => GDP-D-glycero-alpha-D-manno-heptose. Reaction R09772. No gene is listed for this step.

[Further reactions]
- CDP-4-dehydro-6-deoxy-D-glucose => CDP-4-dehydro-3,6-dideoxy-D-glucose. CDP-4-dehydro-3,6-dideoxy-D-glucose + NAD+ + H2O <=> CDP-4-dehydro-6-deoxy-D-glucose + NADH + H+ (R03391, EC 1.17.1.1). Catalysed by CDP-4-dehydro-6-deoxyglucose reductase, E3: FJQ89_24015.
- CDP-4-dehydro-6-deoxy-D-glucose => CDP-4-dehydro-3,6-dideoxy-D-glucose. CDP-4-dehydro-3,6-dideoxy-D-glucose + NADP+ + H2O <=> CDP-4-dehydro-6-deoxy-D-glucose + NADPH + H+ (R03392, EC 1.17.1.1). Catalysed by CDP-4-dehydro-6-deoxyglucose reductase, E3: FJQ89_24015.
- dTDP-4-oxo-6-deoxy-D-glucose => dTDP-4-amino-4,6-dideoxy-D-glucose. dTDP-4-amino-4,6-dideoxy-D-glucose + 2-Oxoglutarate <=> dTDP-4-oxo-6-deoxy-D-glucose + L-Glutamate (R02773, EC 2.6.1.33). Catalysed by dTDP-4-amino-4,6-dideoxy-D-glucose transaminase: FJQ89_01865.
- dTDP-4-oxo-6-deoxy-D-glucose => dTDP-4-amino-4,6-dideoxy-D-galactose. dTDP-4-amino-4,6-dideoxy-D-galactose + 2-Oxoglutarate <=> dTDP-4-oxo-6-deoxy-D-glucose + L-Glutamate (R04438, EC 2.6.1.59). Catalysed by dTDP-4-amino-4,6-dideoxygalactose transaminase: rffA (FJQ89_13855), rffA (FJQ89_16195).
- UDP-glucose => UDP-glucuronate. UDP-glucose + H2O + 2 NAD+ <=> UDP-glucuronate + 2 NADH + 2 H+ (R00286, EC 1.1.1.22). Catalysed by UDPglucose 6-dehydrogenase: FJQ89_24675.
- UDP-N-acetyl-alpha-D-glucosamine <=> UDP-N-acetyl-D-mannosamine (R00420, EC 5.1.3.14). Catalysed by UDP-N-acetylglucosamine 2-epimerase (non-hydrolysing): FJQ89_04930.
- UDP-glucose <=> UDP-alpha-D-galactose (R00291, EC 5.1.3.2). Catalysed by UDP-glucose 4-epimerase: galE (FJQ89_16130).
- GDP-mannose => GDP-D-mannuronate. GDP-mannose + H2O + 2 NAD+ <=> GDP-D-mannuronate + 2 NADH + 2 H+ (R00880, EC 1.1.1.132). Catalysed by GDP-mannose 6-dehydrogenase: FJQ89_25120.
- alpha-D-Glucose 6-phosphate <=> D-Fructose 6-phosphate (R13199, EC 5.3.1.9). Catalysed by glucose-6-phosphate isomerase: FJQ89_12390.
- N-Acetyl-D-glucosamine => N-Acetyl-alpha-D-glucosamine 1-phosphate. N-Acetyl-D-glucosamine + ATP <=> N-Acetyl-alpha-D-glucosamine 1-phosphate + ADP (R08968, EC 2.7.1.162, 2.7.1.-). Catalysed by N-acetylmuramate 1-kinase: FJQ89_16470.
- D-Fructose => D-Fructose 6-phosphate. ATP + D-Fructose <=> ADP + D-Fructose 6-phosphate (R00760, EC 2.7.1.4). Catalysed by fructokinase: FJQ89_01360.

This pathway is Biosynthesis of nucleotide sugars - Janthinobacterium tructae.
KEGG pathway jas01250
Class: Pathway map

[Modules complete in this genome]
- CMP-KDO biosynthesis, ribulose-5P => CMP-KDO (M00063)
- UDP-Glc biosynthesis, Glc => UDP-Glc (M00549)
- dTDP-L-Rha biosynthesis, Glc-1P => dTDP-L-Rha (M00793)
- UDP-GlcNAc biosynthesis, prokaryotes, Fru-6P => UDP-GlcNAc (M00909)
- UDP-MurNAc biosynthesis, Fru-6P => UDP-MurNAc (M00995)
- UDP-GalNAcA biosynthesis, UDP-GlcNAc => UDP-GalNAcA (M01036)
- UDP-QuiNAc biosynthesis, UDP-GlcNAc => UDP-QuiNAc (M01009)
- UDP-MurNAc biosynthesis, anhMurNAc => UDP-MurNAc (M00996)
- GDP-Man biosynthesis, Fru-6P => GDP-Man (M01000)
